One subsystem of GCA_000828055.2 (dienerlab/2026_strain_course), a genome-scale metabolic model of an organism or community that the file does not name: 13 reactions and 11 genes.

1. pyruvate:NAD+ 2-oxidoreductase (CoA-acetylating), EC 1.2.1.104
   Pyruvate + NAD + CoA -> CO2 + NADH + Acetyl-CoA  (cytosol)
   Genes: CP010523_2_4113 and CP010523_2_4114 and CP010523_2_4256

2. glycine synthase, EC 1.4.4.2
   NAD + Glycine + Tetrahydrofolate -> CO2 + NH3 + NADH + 5-10-Methylenetetrahydrofolate  (cytosol)
   Genes: CP010523_2_770 or CP010523_2_780

3. Dihydrolipoamide:NAD+ oxidoreductase, EC 1.8.1.4
   NAD + Dihydrolipoamide <-> H+ + NADH + Lipoamide  (cytosol)
   Genes: CP010523_2_242 or CP010523_2_4116 or CP010523_2_4254 or CP010523_2_4963

4. 2-oxoglutarate:[dihydrolipoyllysine-residue succinyltransferase]-lipoyllysine 2-oxidoreductase (decarboxylating, acceptor-succinylating), EC 1.2.4.2
   H+ + 2-Oxoglutarate + Lipoamide -> CO2 + S-Succinyldihydrolipoamide  (cytosol)
   Genes: CP010523_2_3637

5. succinyl-CoA:enzyme N6-(dihydrolipoyl)lysine S-succinyltransferase, EC 2.3.1.61
   Succinyl-CoA + Dihydrolipoamide <-> CoA + S-Succinyldihydrolipoamide  (cytosol)
   Genes: CP010523_2_3636

6. 3-Carboxy-1-hydroxypropyl-ThPP:lipoamde, EC 1.2.4.2
   3-Carboxy-1-hydroxypropyl-ThPP + Lipoamide <-> TPP + S-Succinyldihydrolipoamide  (cytosol)
   Genes: CP010523_2_3637

7. 2-Oxoglutarate:Thiamin diphosphate 2-oxidoreductase(decarboxylating, EC 1.2.4.2
   H+ + TPP + 2-Oxoglutarate -> CO2 + 3-Carboxy-1-hydroxypropyl-ThPP  (cytosol)
   Genes: CP010523_2_3637

8. 2-Oxoadipate:lipoamde 2-oxidoreductase(decarboxylating and, EC 1.2.4.2
   H+ + Lipoamide + 2-Oxoadipate -> CO2 + S-Glutaryldihydrolipoamide  (cytosol)
   Genes: CP010523_2_3637

9. Glutaryl-CoA:dihydrolipoamide S-succinyltransferase, EC 2.3.1.61
   Dihydrolipoamide + Glutaryl-CoA <-> H+ + CoA + S-Glutaryldihydrolipoamide  (cytosol)
   Genes: CP010523_2_3636

10. 2-oxoadipate dehydrogenase complex, EC 1.2.4.2
   H+ + NAD + CoA + 2-Oxoadipate -> CO2 + NADH + Glutaryl-CoA  (cytosol)
   Genes: CP010523_2_242 or CP010523_2_3636 or CP010523_2_3637 or CP010523_2_4116 or CP010523_2_4254 or CP010523_2_4963

11. dihydrolipoylprotein:NAD+ oxidoreductase, EC 1.8.1.4
   NAD + Dihydrolipolprotein <-> H+ + NADH + Lipoylprotein  (cytosol)
   Genes: CP010523_2_242 or CP010523_2_4116 or CP010523_2_4254 or CP010523_2_4963

12. 2-Oxoglutarate dehydrogenase complex, EC 1.2.4.2
   NAD + 2-Oxoglutarate + CoA -> CO2 + NADH + Succinyl-CoA  (cytosol)
   Genes: CP010523_2_242 or CP010523_2_3636 or CP010523_2_3637 or CP010523_2_4116 or CP010523_2_4254 or CP010523_2_4963

13. enzyme N6-(dihydrolipoyl)lysine:NAD+ oxidoreductase, EC 1.8.1.4
   NAD + Dihydrolipoamide-E <-> H+ + NADH + Enzyme N6-(lipoyl)lysine  (cytosol)
   Genes: CP010523_2_242 or CP010523_2_4116 or CP010523_2_4254 or CP010523_2_4963

Genes: CP010523_2_4113, CP010523_2_4114, CP010523_2_4256, CP010523_2_3637, CP010523_2_770, CP010523_2_780, CP010523_2_242, CP010523_2_4116, CP010523_2_4254, CP010523_2_4963, CP010523_2_3636

Subsystem: 2-oxoglutarate decarboxylation to succinyl-CoA